iECH74115_1262 (pascalaldo/bigg_models_data): Alternate Carbon Metabolism
Organism: an organism or community that the file does not name
169 reactions and 137 genes.

1. 3-hydroxycinnamate hydroxylase (3HCINNMH), EC 1.14.13.127
   Nicotinamide adenine dinucleotide - reduced + H+ + O2 + 3-hydroxycinnamic acid → Nicotinamide adenine dinucleotide + 2,3-dihydroxicinnamic acid + H2O  (cytosol)
   Genes: ECH74115_0422

2. 2,3-dihydroxycinnamate 1,2-dioxygenase (DHCINDO), EC 1.13.11.16
   2,3-dihydroxicinnamic acid + O2 → H+ + 2-hydroxy-6-ketononatrienedioate  (cytosol)
   Genes: ECH74115_0423

3. 2-hydroxy-6-ketononotrienedioate hydrolase (HKNTDH), EC 3.7.1.14
   2-hydroxy-6-ketononatrienedioate + H2O → Fumarate + H+ + 2-Oxopent-4-enoate  (cytosol)
   Genes: ECH74115_0424

4. 2-oxopent-4-enoate hydratase (OP4ENH), EC 4.2.1.80
   2-Oxopent-4-enoate + H2O → 4-Hydroxy-2-oxopentanoate  (cytosol)
   Genes: ECH74115_0425

5. 4-hydroxy-2-oxopentanoate aldolase (HOPNTAL), EC 4.1.2, 4.1.2.n4, 4.1.3.39
   4-Hydroxy-2-oxopentanoate → Pyruvate + Acetaldehyde  (cytosol)
   Genes: ECH74115_0427

6. aldehyde dehydrogenase (acetaldehyde, NAD) (ALDD2x), EC 1.2.1.3, 1.2.1.5
   Nicotinamide adenine dinucleotide + H2O + Acetaldehyde → Acetate + Nicotinamide adenine dinucleotide - reduced + 2 H+  (cytosol)
   Genes: ECH74115_1942

7. aldehyde dehydrogenase (acetaldehyde, NADP) (ALDD2y), EC 1.2.1.-, 1.2.1.4, 1.2.1.5
   Acetaldehyde + Nicotinamide adenine dinucleotide phosphate + H2O → Acetate + 2 H+ + Nicotinamide adenine dinucleotide phosphate - reduced  (cytosol)
   Genes: ECH74115_4958

8. methylisocitrate lyase (MCITL2), EC 4.1.3.30
   methylisocitrate ⇌ Pyruvate + Succinate  (cytosol)
   Genes: ECH74115_0403

9. 2-dehydro-3-deoxy-6-phosphogalactonate aldolase (DDPGALA), EC 4.1.2.21, 4.1.2.55
   2-Dehydro-3-deoxy-D-galactonate 6-phosphate ⇌ Pyruvate + Glyceraldehyde 3-phosphate  (cytosol)

10. Tagatose-bisphosphate aldolase (TGBPA), EC 4.1.2.40
   D-Tagatose 1,6-biphosphate ⇌ Dihydroxyacetone phosphate + Glyceraldehyde 3-phosphate  (cytosol)
   Genes: (ECH74115_4446 and ECH74115_4454) or (ECH74115_3074 and ECH74115_3075)

11. L-fuculose 1-phosphate aldolase (FCLPA), EC 4.1.2.17
   L-Fuculose 1-phosphate ⇌ L-Lactaldehyde + Dihydroxyacetone phosphate  (cytosol)
   Genes: ECH74115_4064

12. glycerol-3-phosphate dehydrogenase (NADP) (G3PD2), EC 1.1.1.94
   Nicotinamide adenine dinucleotide phosphate + Glycerol 3-phosphate ⇌ Nicotinamide adenine dinucleotide phosphate - reduced + Dihydroxyacetone phosphate + H+  (cytosol)
   Genes: ECH74115_4981

13. Rhamnulose-1-phosphate aldolase (RMPA), EC 4.1.2.19
   L-Rhamnulose 1-phosphate ⇌ L-Lactaldehyde + Dihydroxyacetone phosphate  (cytosol)
   Genes: ECH74115_5354

14. lactaldehyde dehydrogenase (LCADi), EC 1.2.1.22
   Nicotinamide adenine dinucleotide + L-Lactaldehyde + H2O → L-Lactate + Nicotinamide adenine dinucleotide - reduced + 2 H+  (cytosol)
   Genes: ECH74115_2021

15. lacaldehyde reductase (S-propane-1,2-diol forming) (LCARS), EC 1.1.1.77
   Nicotinamide adenine dinucleotide - reduced + H+ + L-Lactaldehyde ⇌ Nicotinamide adenine dinucleotide + (S)-Propane-1,2-diol  (cytosol)
   Genes: ECH74115_4063

16. Propanoyl-CoA: succinate CoA-transferase (PPCSCT), EC 2.8.3.1
   Propanoyl-CoA + Succinate → Succinyl-CoA + Propionate (n-C3:0)  (cytosol)
   Genes: ECH74115_4217

17. acetate-CoA ligase (ADP-forming) (ACCOAL), EC 6.2.1.13
   Coenzyme A + ATP + Propionate (n-C3:0) → ADP + Phosphate + Propanoyl-CoA  (cytosol)
   Genes: ECH74115_5574

18. 2-methylcitrate synthase (MCITS), EC 2.3.3.5
   Oxaloacetate + Propanoyl-CoA + H2O → Coenzyme A + H+ + 2-Methylcitrate  (cytosol)
   Genes: ECH74115_0404

19. 2-methylcitrate dehydratase (MCITD), EC 4.2.1.79
   2-Methylcitrate → cis-2-Methylaconitate + H2O  (cytosol)
   Genes: ECH74115_0405

20. 2-methylisocitrate dehydratase (MICITDr), EC 4.2.1.99
   cis-2-Methylaconitate + H2O ⇌ methylisocitrate  (cytosol)
   Genes: ECH74115_0125

21. Phosphate acetyltransferase (PTA2), EC 2.3.1.222, 2.3.1.8
   Phosphate + Propanoyl-CoA → Coenzyme A + Propanoyl phosphate  (cytosol)
   Genes: ECH74115_3437

22. Propionate kinase (PPAKr), EC 2.7.2.15
   Propanoyl phosphate + ADP ⇌ ATP + Propionate (n-C3:0)  (cytosol)
   Genes: ECH74115_4428

23. Methylmalonyl-CoA mutase (MMM)
   Succinyl-CoA → (S)-Methylmalonyl-CoA  (cytosol)
   Genes: ECH74115_4213

24. Methylmalonyl-CoA decarboxylase (MMCD), EC 4.1.1.41, 4.1.1.9
   H+ + (S)-Methylmalonyl-CoA → CO2 + Propanoyl-CoA  (cytosol)
   Genes: ECH74115_4215

25. Methylmalonyl CoA mutase (MMM2), EC 5.4.99.2
   Succinyl-CoA → R Methylmalonyl CoA  (cytosol)
   Genes: ECH74115_4213

26. 3-(3-hydroxy-phenyl)propionate hydroxylase (3HPPPNH), EC 1.14.13.127
   Nicotinamide adenine dinucleotide - reduced + H+ + O2 + 3-(3-hydroxy-phenyl)propionate → 3-(2,3-Dihydroxyphenyl)propanoate + Nicotinamide adenine dinucleotide + H2O  (cytosol)
   Genes: ECH74115_0422

27. 2,3-dihydroxypheylpropionate 1,2-dioxygenase (HPPPNDO), EC 1.13.11.16
   3-(2,3-Dihydroxyphenyl)propanoate + O2 → 2-Hydroxy-6-oxonona-2,4-diene-1,9-dioate + H+  (cytosol)
   Genes: ECH74115_0423

28. 2-hydroxy-6-ketonona-2,4-dienedioic acid hydrolase (HKNDDH), EC 3.7.1.14
   2-Hydroxy-6-oxonona-2,4-diene-1,9-dioate + H2O → 2-Oxopent-4-enoate + Succinate + H+  (cytosol)
   Genes: ECH74115_0424

29. arabinose-5-phosphate isomerase (A5PISO), EC 5.3.1.13
   D-Ribulose 5-phosphate ⇌ D-Arabinose 5-phosphate  (cytosol)
   Genes: ECH74115_4519 or ECH74115_3959

30. alpha-amylase (AAMYL)
   1,4-alpha-D-glucan → Maltohexaose  (cytosol)
   Genes: ECH74115_2702

31. Amylomaltase (maltohexaose) (AMALT4), EC 2.4.1.25
   Maltohexaose + Maltose → D-Glucose + Maltoheptaose  (cytosol)
   Genes: ECH74115_4723

32. D-glucose O-acetyltransferase (GLCATr), EC 2.3.1.79
   Acetyl-CoA + D-Glucose ⇌ Coenzyme A + 6-Acetyl-D-glucose  (cytosol)
   Genes: ECH74115_0549

33. xylose isomerase (XYLI2), EC 5.3.1.5
   D-Glucose ⇌ D-Fructose  (cytosol)
   Genes: ECH74115_4941

34. hexokinase (D-fructose:ATP) (HEX7), EC 2.7.1.1, 2.7.1.4
   D-Fructose + ATP → ADP + D-Fructose 6-phosphate + H+  (cytosol)
   Genes: ECH74115_0469

35. D-fructose 6-phosphate phosphatase (F6PP)
   D-Fructose 6-phosphate + H2O → D-Fructose + Phosphate  (cytosol)
   Genes: ECH74115_0971

36. mannitol-1-phosphate 5-dehydrogenase (M1PD), EC 1.1.1.17
   Nicotinamide adenine dinucleotide + D-Mannitol 1-phosphate ⇌ D-Fructose 6-phosphate + Nicotinamide adenine dinucleotide - reduced + H+  (cytosol)
   Genes: ECH74115_4970

37. mannose-6-phosphate isomerase (MAN6PI), EC 5.3.1.8
   D-Mannose 6-phosphate ⇌ D-Fructose 6-phosphate  (cytosol)
   Genes: ECH74115_2323

38. sorbitol-6-phosphate dehydrogenase (SBTPD), EC 1.1.1.140
   Nicotinamide adenine dinucleotide + D-Sorbitol 6-phosphate ⇌ Nicotinamide adenine dinucleotide - reduced + D-Fructose 6-phosphate + H+  (cytosol)
   Genes: ECH74115_3955

39. Maltodextrin glucosidase (maltoheptaose) (MLTG5), EC 3.2.1.20
   Maltoheptaose + H2O → D-Glucose + Maltohexaose  (cytosol)
   Genes: ECH74115_0480

40. Maltodextrin glucosidase (maltohexaose) (MLTG4), EC 3.2.1.20
   Maltohexaose + H2O → Maltopentaose + D-Glucose  (cytosol)
   Genes: ECH74115_0480

41. Amylomaltase (maltopentaose) (AMALT3), EC 2.4.1.25
   Maltopentaose + Maltose → D-Glucose + Maltohexaose  (cytosol)
   Genes: ECH74115_4723

42. Maltodextrin phosphorylase (maltohexaose) (MLTP2), EC 2.4.1.1
   Maltohexaose + Phosphate ⇌ Maltopentaose + D-Glucose 1-phosphate  (cytosol)
   Genes: ECH74115_4724

43. Maltodextrin phosphorylase (maltopentaose) (MLTP1), EC 2.4.1.1
   Phosphate + Maltopentaose ⇌ Maltotetraose + D-Glucose 1-phosphate  (cytosol)
   Genes: ECH74115_4724

44. Maltodextrin phosphorylase (maltoheptaose) (MLTP3), EC 2.4.1.1
   Phosphate + Maltoheptaose ⇌ Maltohexaose + D-Glucose 1-phosphate  (cytosol)
   Genes: ECH74115_4724

45. phosphoglucomutase (PGMT), EC 5.4.2.2, 5.4.2.5, 5.4.2.8
   D-Glucose 1-phosphate ⇌ D-Glucose 6-phosphate  (cytosol)
   Genes: ECH74115_3936 or ECH74115_0783

46. Fructoselysine phosphate deglycase (FRULYSDG)
   fructoselysine Phosphate + H2O ⇌ D-Glucose 6-phosphate + L-Lysine  (cytosol)
   Genes: ECH74115_4683

47. alpha,alpha-trehalose-phosphate synthase (UDP-forming) (TRE6PS), EC 2.4.1.15
   UDPglucose + D-Glucose 6-phosphate → alpha,alpha'-Trehalose 6-phosphate + H+ + UDP  (cytosol)
   Genes: ECH74115_2633

48. trehalose-6-phosphate hydrolase (TRE6PH), EC 3.2.1.122, 3.2.1.93
   alpha,alpha'-Trehalose 6-phosphate + H2O → D-Glucose 6-phosphate + D-Glucose  (cytosol)
   Genes: ECH74115_5761

49. trehalose-phosphatase (TRE6PP), EC 3.1.3.12
   alpha,alpha'-Trehalose 6-phosphate + H2O → Trehalose + Phosphate  (cytosol)
   Genes: ECH74115_2634

50. alpha,alpha-trehalase (TREH), EC 3.2.1.28
   Trehalose + H2O → 2 D-Glucose  (cytosol)
   Genes: ECH74115_4882

51. UDPglucose--hexose-1-phosphate uridylyltransferase (UGLT), EC 2.7.7.12
   UDPglucose + alpha-D-Galactose 1-phosphate ⇌ D-Glucose 1-phosphate + UDPgalactose  (cytosol)
   Genes: ECH74115_0861

52. UDPglucose 4-epimerase (UDPG4E), EC 5.1.3.2
   UDPglucose ⇌ UDPgalactose  (cytosol)
   Genes: ECH74115_0862

53. Amylomaltase (maltotetraose) (AMALT2), EC 2.4.1.25
   Maltotetraose + Maltose → Maltopentaose + D-Glucose  (cytosol)
   Genes: ECH74115_4723

54. Maltodextrin glucosidase (maltopentaose) (MLTG3), EC 3.2.1.20, 3.2.1.74
   Maltopentaose + H2O → Maltotetraose + D-Glucose  (cytosol)
   Genes: ECH74115_0480

55. Maltodextrin glucosidase (maltotetraose) (MLTG2)
   Maltotetraose + H2O → D-Glucose + Maltotriose  (cytosol)
   Genes: ECH74115_0480

56. Amylomaltase (maltotriose) (AMALT1), EC 2.4.1.25
   Maltose + Maltotriose → Maltotetraose + D-Glucose  (cytosol)
   Genes: ECH74115_4723

57. Maltodextrin glucosidase (maltotriose) (MLTG1), EC 3.2.1.20
   H2O + Maltotriose → D-Glucose + Maltose  (cytosol)
   Genes: ECH74115_0480

58. maltose O-acetyltransferase (MALTATr), EC 2.3.1.79
   Acetyl-CoA + Maltose ⇌ Coenzyme A + Acetyl-maltose  (cytosol)
   Genes: ECH74115_0549

59. alpha-amylase (periplasm) (AAMYLpp)
   1,4-alpha-D-glucan → Maltohexaose  (periplasm)
   Genes: ECH74115_4947

60. Arbutin 6-phosphate glucohydrolase (AB6PGH), EC 3.2.1.86
   Arbutin 6-phosphate + H2O → Hydroquinone + D-Glucose 6-phosphate  (cytosol)
   Genes: ECH74115_4193

61. N-acetylmuramate 6-phosphate hydrolase (ACM6PH), EC 4.2.1.126
   N-acetylmuramate 6-phosphate + H2O → D-Lactate + N-Acetyl-D-glucosamine 6-phosphate  (cytosol)
   Genes: ECH74115_3658

62. N-acetylglucosamine-6-phosphate deacetylase (AGDC), EC 3.5.1.25
   N-Acetyl-D-glucosamine 6-phosphate + H2O → Acetate + D-Glucosamine 6-phosphate  (cytosol)
   Genes: ECH74115_0768

63. glucosamine-6-phosphate deaminase (G6PDA), EC 3.5.99.6
   D-Glucosamine 6-phosphate + H2O → D-Fructose 6-phosphate + Ammonium  (cytosol)
   Genes: ECH74115_0769

64. N-acetylmannosamine 6-phosphate epimerase (AMANAPEr), EC 5.1.3.9
   N-Acetyl-D-mannosamine 6-phosphate ⇌ N-Acetyl-D-glucosamine 6-phosphate  (cytosol)
   Genes: ECH74115_4540

65. N-Acetylneuraminate lyase (ACNML), EC 4.1.3.3
   N-Acetylneuraminate → N-Acetyl-D-mannosamine + Pyruvate  (cytosol)
   Genes: ECH74115_4542

66. N-acetyl-D-mannosamine kinase (AMANK), EC 2.7.1.60
   N-Acetyl-D-mannosamine + ATP → ADP + N-Acetyl-D-mannosamine 6-phosphate + H+  (cytosol)
   Genes: ECH74115_4539

67. adenosine hydrolase (ADNUC), EC 3.2.2.1, 3.2.2.7, 3.2.2.8
   Adenosine + H2O → Adenine + D-Ribose  (cytosol)
   Genes: ECH74115_0032

68. ribokinase (RBK), EC 2.7.1.15
   D-Ribose + ATP → ADP + H+ + alpha-D-Ribose 5-phosphate  (cytosol)
   Genes: ECH74115_5188

69. phosphopentomutase (PPM), EC 5.4.2, 5.4.2.2, 5.4.2.7
   alpha-D-Ribose 1-phosphate ⇌ alpha-D-Ribose 5-phosphate  (cytosol)
   Genes: ECH74115_5898

70. ribose 5-phosphate phosphatase (R5PP)
   alpha-D-Ribose 5-phosphate + H2O → D-Ribose + Phosphate  (cytosol)
   Genes: ECH74115_0971

71. alcohol dehydrogenase (glycerol) (ALCD19), EC 1.1.1.21, 1.1.1.72
   Nicotinamide adenine dinucleotide - reduced + D-Glyceraldehyde + H+ ⇌ Nicotinamide adenine dinucleotide + Glycerol  (cytosol)
   Genes: ECH74115_0431

72. Glycerol dehydrogenase (GLYCDx), EC 1.1.1.6
   Nicotinamide adenine dinucleotide + Glycerol → Dihydroxyacetone + Nicotinamide adenine dinucleotide - reduced + H+  (cytosol)
   Genes: ECH74115_5406

73. glycerol kinase (GLYK), EC 2.7.1.30
   ATP + Glycerol → ADP + Glycerol 3-phosphate + H+  (cytosol)
   Genes: ECH74115_5381

74. glycerol-3-phosphatase (G3PT), EC 3.1.3.2, 3.1.3.21
   Glycerol 3-phosphate + H2O → Glycerol + Phosphate  (cytosol)
   Genes: ECH74115_0971

75. aldehyde dehydrogenase (propanal, NADP) (ALDD3y)
   Propanal + Nicotinamide adenine dinucleotide phosphate + H2O → Propionate (n-C3:0) + 2 H+ + Nicotinamide adenine dinucleotide phosphate - reduced  (cytosol)
   Genes: ECH74115_4958

76. aldehyde dehydrogenase (butanal, NAD) (ALDD4)
   Nicotinamide adenine dinucleotide + Butanal + H2O → Nicotinamide adenine dinucleotide - reduced + 2 H+ + Butyrate (n-C4:0)  (cytosol)

77. allantoate amidohydrolase (ALLTAMH), EC 3.5.3.9
   Allantoate + 2 H+ + 2 H2O → CO2 + (-)-Ureidoglycolate + 2 Ammonium  (cytosol)
   Genes: ECH74115_0617

78. ureidoglycolate dehydrogenase (URDGLYCD), EC 1.1.1.154, 1.1.1.350
   Nicotinamide adenine dinucleotide + (-)-Ureidoglycolate → Oxalureate + Nicotinamide adenine dinucleotide - reduced + H+  (cytosol)
   Genes: ECH74115_0618

79. altronate hydrolase (ALTRH), EC 4.2.1.7
   D-Altronate → 2-Dehydro-3-deoxy-D-gluconate + H2O  (cytosol)
   Genes: ECH74115_4406

80. 2-dehydro-3-deoxygluconokinase (DDGLK), EC 2.7.1.178, 2.7.1.45
   ATP + 2-Dehydro-3-deoxy-D-gluconate → ADP + 2-Dehydro-3-deoxy-D-gluconate 6-phosphate + H+  (cytosol)
   Genes: ECH74115_4890

81. L-arabinose isomerase (ARAI), EC 5.3.1.4, 5.3.1.5
   L-Arabinose ⇌ L-Ribulose  (cytosol)
   Genes: ECH74115_0067

82. L-ribulokinase (L-ribulose) (RBK_L1), EC 2.7.1.16
   L-Ribulose + ATP → ADP + L-Ribulose 5-phosphate + H+  (cytosol)
   Genes: ECH74115_0068

83. L-ribulose-phosphate 4-epimerase (RBP4E), EC 5.1.3.4
   L-Ribulose 5-phosphate ⇌ D-Xylulose 5-phosphate  (cytosol)
   Genes: ECH74115_5714 or ECH74115_0066

84. L-ascorbate 6-phosphate lactonase (ASCBPL), EC 3.1.1, 3.1.1.-
   L-ascorbate-6-phosphate + H2O → 3-keto-L-gulonate-6-phosphate + H+  (cytosol)
   Genes: ECH74115_5708

85. 3-keto-L-gulonate 6-phosphate decarboxylase (KG6PDC), EC 4.1.1.85
   3-keto-L-gulonate-6-phosphate + H+ → L-Xylulose 5-phosphate + CO2  (cytosol)
   Genes: ECH74115_5712

86. L-xylulose 5-phosphate 3-epimerase (X5PL3E), EC 5.-.-.-, 5.1.3.22
   L-Xylulose 5-phosphate → L-Ribulose 5-phosphate  (cytosol)
   Genes: ECH74115_5713

87. Cytidine hydrolase (CYTDH), EC 3.2.2.3, 3.2.2.8
   Cytidine + H2O → D-Ribose + Cytosine  (cytosol)
   Genes: ECH74115_3298 or ECH74115_0743 or ECH74115_0032

88. 2,3-diaminopropionate amonnia lyase (DAPAL), EC 4.3.1.15
   2,3-diaminopropionate + H2O → Pyruvate + 2 Ammonium  (cytosol)
   Genes: ECH74115_4161

89. diacetylchitobiose-6-phosphate hydrolase (DC6PH)
   diacetylchitobiose-6-phosphate + H2O → N-Acetyl-D-glucosamine + N-Acetyl-D-glucosamine 6-phosphate  (cytosol)
   Genes: ECH74115_2452

90. 2,3-dihydroxycinnamate dehydrogenase (DHCIND), EC 1.3.1.87
   Nicotinamide adenine dinucleotide + cis-3-(3-carboxyethenyl)-3,5-cyclohexadiene-1,2-diol → 2,3-dihydroxicinnamic acid + Nicotinamide adenine dinucleotide - reduced + H+  (cytosol)
   Genes: ECH74115_3773

91. 2,3-dihydroxyphenylpropionate dehydrogenase (DHPPD), EC 1.3.1.87
   Nicotinamide adenine dinucleotide + cis-3-(3-carboxyethyl)-3,5-cyclohexadiene-1,2-diol → 3-(2,3-Dihydroxyphenyl)propanoate + Nicotinamide adenine dinucleotide - reduced + H+  (cytosol)
   Genes: ECH74115_3773

92. dihydropteridine reductase (DHPTDNR), EC 1.5.1.34
   3 H+ + 6,7-Dihydropteridine + Nicotinamide adenine dinucleotide phosphate - reduced ⇌ Nicotinamide adenine dinucleotide phosphate + 5,6,7,8-tetrahydropteridine  (cytosol)
   Genes: ECH74115_0659 Closed in the default model.

93. dihydropteridine reductase (NADH) (DHPTDNRN), EC 1.5.1.34
   Nicotinamide adenine dinucleotide - reduced + 3 H+ + 6,7-Dihydropteridine ⇌ Nicotinamide adenine dinucleotide + 5,6,7,8-tetrahydropteridine  (cytosol)
   Genes: ECH74115_0659 Closed in the default model.

94. 2,5-diketo-D-gluconate reductase (DKGLCNR1)
   2,5-diketo-D-gluconate + Nicotinamide adenine dinucleotide phosphate - reduced + H+ → Nicotinamide adenine dinucleotide phosphate + 2-Dehydro-L-gulonate  (cytosol)
   Genes: ECH74115_0220 or ECH74115_4323

95. 2-Dehydro-L-gulonate reductase to gluconate (NADH) (2DGULRGx)
   Nicotinamide adenine dinucleotide - reduced + H+ + 2-Dehydro-L-gulonate → Nicotinamide adenine dinucleotide + D-Gluconate  (cytosol)
   Genes: ECH74115_4929

96. gluconokinase (GNK), EC 2.7.1.12
   ATP + D-Gluconate → ADP + 6-Phospho-D-gluconate + H+  (cytosol)
   Genes: ECH74115_4753

97. 2-Dehydro-L-gulonate reductase to gluconate (NADPH) (2DGULRGy)
   H+ + Nicotinamide adenine dinucleotide phosphate - reduced + 2-Dehydro-L-gulonate → Nicotinamide adenine dinucleotide phosphate + D-Gluconate  (cytosol)
   Genes: ECH74115_4929

98. 2-dehydro-L-gulonate reductase (NADH) (2DGULRx)
   Nicotinamide adenine dinucleotide - reduced + H+ + 2-Dehydro-L-gulonate → Nicotinamide adenine dinucleotide + L-Idonate  (cytosol)
   Genes: ECH74115_4929

99. 2-dehydro-L-gulonate reductase (NADPH) (2DGULRy)
   H+ + Nicotinamide adenine dinucleotide phosphate - reduced + 2-Dehydro-L-gulonate → Nicotinamide adenine dinucleotide phosphate + L-Idonate  (cytosol)
   Genes: ECH74115_4929

100. 2,5-diketo-D-gluconate reductase (NADH) (DKGLCNR2x)
   2,5-diketo-D-gluconate + Nicotinamide adenine dinucleotide - reduced + H+ → Nicotinamide adenine dinucleotide + 5-Dehydro-D-gluconate  (cytosol)
   Genes: ECH74115_4929

101. 2,5-diketo-D-gluconate reductase (NADPH) (DKGLCNR2y), EC 1.1.1, 1.1.1.215
   2,5-diketo-D-gluconate + H+ + Nicotinamide adenine dinucleotide phosphate - reduced → Nicotinamide adenine dinucleotide phosphate + 5-Dehydro-D-gluconate  (cytosol)
   Genes: ECH74115_4929

102. D(-)-tartrate dehydratase (DTARTD), EC 4.2.1.81
   D-tartrate → Oxaloacetate + H2O  (cytosol)
   Genes: ECH74115_2322

103. L-fucose isomerase (FCI), EC 5.3.1.3
   L-Fucose ⇌ L-fuculose  (cytosol)
   Genes: ECH74115_4066

104. L-fuculokinase (FCLK), EC 2.7.1.51
   L-fuculose + ATP → ADP + L-Fuculose 1-phosphate + H+  (cytosol)
   Genes: ECH74115_4067

105. fructose-1-phosphate kinase (FRUK), EC 2.7.1.56
   D-Fructose 1-phosphate + ATP → ADP + D-Fructose 1,6-bisphosphate + H+  (cytosol)
   Genes: ECH74115_3304

106. fructoselysine 3-epimerase (FRULYSE)
   psicoselysine ⇌ fructoselysine  (cytosol)
   Genes: ECH74115_4684

107. Fructoselysine Kinase (FRULYSK)
   fructoselysine + ATP → ADP + fructoselysine Phosphate + H+  (cytosol)
   Genes: frlD

108. glycerol-2-phosphate phosphatase (G2PP), EC 3.1.3.19
   Glycerol 2-phosphate + H2O → Phosphate + Glycerol  (cytosol)
   Genes: ECH74115_3765

109. glycerol 2-phosphate phosphatase (periplasmic) (G2PPpp), EC 3.1.3.19
   Glycerol 2-phosphate + H2O → Phosphate + Glycerol  (periplasm)
   Genes: ECH74115_5558

110. galactarate dehydratase (GALCTD), EC 4.2.1.42
   D-Galactarate → 5-Dehydro-4-deoxy-D-glucarate + H2O  (cytosol)
   Genes: ECH74115_4442

111. 5-dehydro-4-deoxyglucarate aldolase (GLCRAL), EC 4.1.2.20
   5-Dehydro-4-deoxy-D-glucarate → 2-Hydroxy-3-oxopropanoate + Pyruvate  (cytosol)
   Genes: ECH74115_4438

112. hydroxypyruvate isomerase (HPYRI), EC 5.3.1.22
   Hydroxypyruvate ⇌ 2-Hydroxy-3-oxopropanoate  (cytosol)
   Genes: ECH74115_0609

113. tartronate semialdehyde reductase (TRSARr), EC 1.1.1, 1.1.1.60
   2-Hydroxy-3-oxopropanoate + Nicotinamide adenine dinucleotide - reduced + H+ ⇌ Nicotinamide adenine dinucleotide + (R)-Glycerate  (cytosol)
   Genes: ECH74115_0610 or ECH74115_4437

114. L-galactonate oxidoreductase (GALCTLO), EC 1.1.1.
   Nicotinamide adenine dinucleotide + L-Galactonate → Nicotinamide adenine dinucleotide - reduced + H+ + D-Tagaturonate  (cytosol)
   Genes: ECH74115_5871

115. glucuronate isomerase (D-galacturonate) (GUI2), EC 5.3.1.12
   D-Galacturonate ⇌ D-Tagaturonate  (cytosol)
   Genes: ECH74115_4407

116. tagaturonate reductase (TAGURr), EC 1.1.1.58
   Nicotinamide adenine dinucleotide + D-Altronate ⇌ Nicotinamide adenine dinucleotide - reduced + H+ + D-Tagaturonate  (cytosol)
   Genes: ECH74115_2134

117. aldose-1-epimerase (GALM2pp), EC 5.1.3.3
   beta D-Galactose → D-Galactose  (periplasm)
   Genes: ECH74115_0859

118. a-galactosidase (melibiose) (GALS3), EC 3.2.1.22
   Melibiose + H2O → D-Galactose + D-Glucose  (cytosol)
   Genes: ECH74115_5633

119. galactokinase (GALKr), EC 2.7.1.6
   D-Galactose + ATP ⇌ ADP + alpha-D-Galactose 1-phosphate + H+  (cytosol)
   Genes: ECH74115_2979 or ECH74115_0860

120. glucarate dehydratase (GLCRD), EC 4.2.1.40
   D-Glucarate → 5-Dehydro-4-deoxy-D-glucarate + H2O  (cytosol)
   Genes: gudX or ECH74115_4047

121. Galactitol-1-phosphate dehydrogenase (GLTPD), EC 1.1.1.251, 1.1.1.
   Nicotinamide adenine dinucleotide + Galactitol 1-phosphate ⇌ Nicotinamide adenine dinucleotide - reduced + H+ + D-Tagatose 6-phosphate  (cytosol)
   Genes: ECH74115_3070

122. Phosphofructokinase (PFK_2), EC 2.7.1.11, 2.7.1.144, 2.7.1.56
   ATP + D-Tagatose 6-phosphate → ADP + H+ + D-Tagatose 1,6-biphosphate  (cytosol)
   Genes: ECH74115_5370

123. glucuronate isomerase (D-glucuronate) (GUI1), EC 5.3.1.12
   D-Glucuronate ⇌ D-Fructuronate  (cytosol)
   Genes: ECH74115_4407

124. Mannonate oxidoreductase (MANAO), EC 1.1.1.57
   D-Mannonate + Nicotinamide adenine dinucleotide ⇌ D-Fructuronate + Nicotinamide adenine dinucleotide - reduced + H+  (cytosol)
   Genes: ECH74115_5829

125. Hydroxypyruvate reductase (NADH) (HPYRRx), EC 1.1.1.26, 1.1.1.29, 1.1.1.81
   Nicotinamide adenine dinucleotide - reduced + Hydroxypyruvate + H+ → Nicotinamide adenine dinucleotide + (R)-Glycerate  (cytosol)
   Genes: ECH74115_1411 or ECH74115_4929

126. Hydroxypyruvate reductase (NADPH) (HPYRRy), EC 1.1.1, 1.1.1.79, 1.1.1.81
   Hydroxypyruvate + H+ + Nicotinamide adenine dinucleotide phosphate - reduced → Nicotinamide adenine dinucleotide phosphate + (R)-Glycerate  (cytosol)
   Genes: ECH74115_1411 or ECH74115_4929

127. b-galactosidase (LACZ), EC 3.2.1.108, 3.2.1.23
   Lactose + H2O → D-Galactose + D-Glucose  (cytosol)
   Genes: ECH74115_0417

128. b-galactosidase (LACZpp), EC 3.2.1.108, 3.2.1.23
   Lactose + H2O → D-Galactose + D-Glucose  (periplasm)
   Genes: ECH74115_3257

129. Lyxose isomerase (LYXI), EC 5.3.1.-
   L-Lyxose → L-Xylulose  (cytosol)
   Genes: ECH74115_5355

130. L-xylulokinase (XYLK2), EC 2.7.1.53
   ATP + L-Xylulose → L-Xylulose 5-phosphate + ADP + H+  (cytosol)
   Genes: ECH74115_0068

131. malate decarboxylating oxidoreductase (decarboxylating) (MALDDH), EC 1.1.1.83
   Nicotinamide adenine dinucleotide + D-Malate → Pyruvate + CO2 + Nicotinamide adenine dinucleotide - reduced  (cytosol)
   Genes: ECH74115_2526

132. D-mannonate hydrolyase (MNNH), EC 4.2.1.8
   D-Mannonate → 2-Dehydro-3-deoxy-D-gluconate + H2O  (cytosol)
   Genes: ECH74115_5828

133. 2-Oxobutanoate formate lyase (OBTFL), EC 2.3.1, 2.3.1.54
   Coenzyme A + 2-Oxobutanoate → Propanoyl-CoA + Formate  (cytosol)
   Genes: ((ECH74115_1063 and ECH74115_1064) and ECH74115_3816) or (ECH74115_1063 and ECH74115_1064) or (ECH74115_1063 and ECH74115_4427)

134. Formyl-CoA Transferase (FORCT), EC 2.8.3.16
   Oxalate + Formyl-CoA ⇌ Oxalyl-CoA + Formate  (cytosol)
   Genes: ECH74115_3606

135. Oxalyl-CoA decarboxylase (OXCDC), EC 4.1.1.8
   Oxalyl-CoA + H+ → CO2 + Formyl-CoA  (cytosol)
   Genes: ECH74115_3605

136. Phosphoglycolate phosphatase (PGLYCP), EC 3.1.3.18
   2-Phosphoglycolate + H2O → Phosphate + Glycolate  (cytosol)
   Genes: ECH74115_4689

137. Phytase (periplasm) (PHYTSpp)
   6 H2O + myo-Inositol hexakisphosphate → myo-Inositol + 6 Phosphate  (periplasm)
   Genes: ECH74115_1216

138. phosphomannomutase (PMANM), EC 5.4.2.8
   D-Mannose 1-phosphate ⇌ D-Mannose 6-phosphate  (cytosol)
   Genes: ECH74115_2982

139. mannose 6-phosphate phosphatase (MN6PP)
   D-Mannose 6-phosphate + H2O → D-Mannose + Phosphate  (cytosol)
   Genes: ECH74115_0971

140. hexokinase (D-mannose:ATP) (HEX4), EC 2.7.1.1, 2.7.1.7
   D-Mannose + ATP → ADP + H+ + D-Mannose 6-phosphate  (cytosol)

141. phosphopentomutase 2 (deoxyribose) (PPM2), EC 5.4.2.7
   2-Deoxy-D-ribose 1-phosphate ⇌ 2-Deoxy-D-ribose 5-phosphate  (cytosol)
   Genes: ECH74115_5898

142. deoxyribose-phosphate aldolase (DRPA), EC 4.1.2.4
   2-Deoxy-D-ribose 5-phosphate → Acetaldehyde + Glyceraldehyde 3-phosphate  (cytosol)
   Genes: ECH74115_5896

143. ribose 1-phosphokinase (R1PK)
   alpha-D-Ribose 1-phosphate + ATP → ADP + D-Ribose 1,5-bisphosphate + H+  (cytosol)

144. ribose-1,5-bisphosphokinase (R15BPK), EC 2.7.4.23
   D-Ribose 1,5-bisphosphate + ATP → ADP + 5-Phospho-alpha-D-ribose 1-diphosphate  (cytosol)
   Genes: ECH74115_5607

145. ribose 5-phosphate phosphatase (R5PPpp)
   H2O + alpha-D-Ribose 5-phosphate → D-Ribose + Phosphate  (periplasm)
   Genes: ECH74115_5558

146. L-rhamnose isomerase (RMI), EC 5.3.1.14
   L-Rhamnose ⇌ L-Rhamnulose  (cytosol)
   Genes: ECH74115_5355

147. rhamnulokinase (RMK), EC 2.7.1.5
   ATP + L-Rhamnulose → ADP + L-Rhamnulose 1-phosphate + H+  (cytosol)
   Genes: ECH74115_5356

148. L(+)-tartrate dehydratase (TARTD), EC 4.2.1.32
   L-tartrate → Oxaloacetate + H2O  (cytosol)
   Genes: ECH74115_4373 and ECH74115_4374

149. Taurine dioxygenase (TAUDO), EC 1.14.11.17
   2-Oxoglutarate + Taurine + O2 → Aminoacetaldehyde + CO2 + Succinate + H+ + Sulfite  (cytosol)
   Genes: ECH74115_0443

150. UDP-N-acetyl-D-galactosamine pyrophosphohydrolase (periplasm) (UACGALPpp), EC 3.6.1.45
   H2O + UDP-N-acetyl-D-galactosamine → 2 H+ + UMP + N-Acetyl-D-galactosamine 1-phosphate  (periplasm)
   Genes: ECH74115_0572

151. N-acetyl-D-galactosamine 1-phosphatase (periplasm) (ACGAL1PPpp), EC 3.1.3.10
   N-Acetyl-D-galactosamine 1-phosphate + H2O → N-Acetyl-D-galactosamine + Phosphate  (periplasm)

152. UDP-N-acetyl-D-glucosamine pyrophosphohydrolase (periplasm) (UACGAMPpp), EC 3.6.1.45
   UDP-N-acetyl-D-glucosamine + H2O → UMP + 2 H+ + N-Acetyl-D-glucosamine 1-phosphate  (periplasm)
   Genes: ECH74115_0572

153. N-acetyl-D-glucosamine 1-phosphatase (periplasm) (ACGAM1PPpp), EC 3.1.3.10
   N-Acetyl-D-glucosamine 1-phosphate + H2O → N-Acetyl-D-glucosamine + Phosphate  (periplasm)

154. UDPgalactose pyrophosphohydrolase (UDPGALPpp), EC 3.6.1.45
   UDPgalactose + H2O → UMP + 2 H+ + alpha-D-Galactose 1-phosphate  (periplasm)
   Genes: ECH74115_0572

155. D-galactose 1-phosphatase (GAL1PPpp), EC 3.1.3.94
   H2O + alpha-D-Galactose 1-phosphate → D-Galactose + Phosphate  (periplasm)
   Genes: ECH74115_1240

156. UDPglucose pyrophosphohydrolase (UDPGPpp), EC 3.6.1.45, 3.6.1.8, 3.6.1.9
   UDPglucose + H2O → D-Glucose 1-phosphate + UMP + 2 H+  (periplasm)
   Genes: ECH74115_0572

157. UDP-D-glucuronate pyrophosphohydrolase (periplasm) (UGLCURPpp)
   UDP-D-glucuronate + H2O → D-Glucuronate 1-phosphate + UMP + 2 H+  (periplasm)
   Genes: ECH74115_0572

158. Glucuronate 1-phosphate phosphatase (periplasm) (GUR1PPpp)
   D-Glucuronate 1-phosphate + H2O → D-Glucuronate + Phosphate  (periplasm)

159. Uridine hydrolase (URIH), EC 3.2.2.3
   Uridine + H2O → Uracil + D-Ribose  (cytosol)
   Genes: ECH74115_3298 or ECH74115_0743 or ECH74115_0032

160. xylose isomerase (XYLI1), EC 5.3.1.5
   D-Xylose ⇌ D-Xylulose  (cytosol)
   Genes: ECH74115_4941

161. xylulokinase (XYLK), EC 2.7.1.17
   ATP + D-Xylulose → ADP + D-Xylulose 5-phosphate + H+  (cytosol)
   Genes: ECH74115_0068 or ECH74115_4940

162. D Tagatose 1 phosphate kinase (TAG1PK)
   D-Tagatose-1-phosphate + ATP → ADP + H+ + D-Tagatose 1,6-biphosphate  (cytosol)
   Genes: ECH74115_2441

163. chitobiose-6-phosphate hydrolase (CHITPH)
   chitobiose-6-phosphate + H2O → N-Acetyl-D-glucosamine 6-phosphate + N-Acetyl-D-glucosamine  (cytosol)
   Genes: ECH74115_2452 Closed in the default model.

164. sucrose hydrolase (SUCR), EC 2.4.1.10, 2.4.1.4, 2.4.1.9
   Sucrose + H2O → D-Fructose + D-Glucose  (cytosol)
   Genes: ECH74115_3594

165. L-fucose isomerase (ARABDI), EC 5.3.1.3
   D-Arabinose ⇌ D-Ribulose  (cytosol)
   Genes: ECH74115_4066

166. gamma-glutamyl-gamma aminobutyric acid dehydrogenase (GGGABADr), EC 1.2.1.-
   Nicotinamide adenine dinucleotide phosphate + gamma-glutamyl-gamma-butyraldehyde + H2O ⇌ gamma-glutamyl-gamma aminobutyric acid + 2 H+ + Nicotinamide adenine dinucleotide phosphate - reduced  (cytosol)
   Genes: ECH74115_1942

167. gamma-glutamyl-gamma-aminobutyric acid hydrolase (GGGABAH), EC 3.5.1.94
   gamma-glutamyl-gamma aminobutyric acid + H2O → 4-Aminobutanoate + L-Glutamate  (cytosol)
   Genes: ECH74115_1940

168. gamma glutamyl putrescine synthase (GGPTRCS), EC 6.3.1.11
   Putrescine + L-Glutamate + ATP → ADP + Phosphate + gamma-glutamyl-putrescine + H+  (cytosol)
   Genes: ECH74115_1939

169. gamma glutamyl putrescine oxidase (GGPTRCO)
   gamma-glutamyl-putrescine + O2 + H2O → Hydrogen peroxide + gamma-glutamyl-gamma-butyraldehyde + Ammonium  (cytosol)
   Genes: ECH74115_1943